KBase model GCF_000237065.1: Cofactor and Prosthetic Group Biosynthesis
Organism: Pseudomonas ogarae
5 reactions and 7 genes.
The model file names no subsystems; reactions are grouped by the subsystem or pathway that their identifiers have in BiGG, VMH, KEGG or MetaCyc, so a group may be only a fragment of its pathway.

reaction | equation | compartment | EC | gene rule | PMID
Biotin synthase | S-Adenosyl-L-methionine + S + Dethiobiotin -> L-Methionine + H+ + BIOT + 5'-Deoxyadenosine | cytosol | 2.8.1.6 | PSF113_RS57810 | -
2C-methyl-D-erythritol 2,4 cyclodiphosphate dehydratase | NADH + H+ + 2-C-methyl-D-erythritol2-4-cyclodiphosphate -> H2O + NAD + 1-Hydroxy-2-methyl-2-butenyl 4-diphosphate | cytosol | - | PSF113_RS35520 | -
thiazole phosphate synthesis | ATP + L-Tyrosine + L-Cysteine + 1-deoxy-D-xylulose5-phosphate -> H2O + CO2 + PPi + AMP + L-Alanine + 2 H+ + 4-Methyl-5--2-phosphoethyl-thiazole + 4-Hydroxy-benzylalcohol | cytosol | - | PSF113_RS39495 and PSF113_RS43610 and PSF113_RS58580 and PSF113_RS58585 | -
Cobalt-precorrin-2 C(20)-methyltransferase | S-Adenosyl-L-methionine + 2 H+ + Cobalt-precorrin 2 <-> S-Adenosyl-homocysteine + Cobalt-precorrin 3 | cytosol | 2.1.1.151 | PSF113_RS33545 | -
S-adenosylmethione:2-demethylmenaquinone methyltransferase | S-Adenosyl-L-methionine + 2-Demethylmenaquinone 8 -> S-Adenosyl-homocysteine + H+ + Menaquinone 8 | cytosol | - | - | -

Genes: PSF113_RS57810, PSF113_RS35520, PSF113_RS39495, PSF113_RS43610, PSF113_RS58580, PSF113_RS58585, PSF113_RS33545